ECslm656_new (zhangrizhao/-17849921-): Lipopolysaccharide Biosynthesis / Recycling
Organism: an organism or community that the file does not name
47 reactions.
The model file names no subsystems; reactions are grouped by the subsystem or pathway that their identifiers have in BiGG, VMH, KEGG or MetaCyc, so a group may be only a fragment of its pathway.

1. 3-hydroxybenzoyl-CoA thioesterase
   3-hydroxybenzoyl-CoA → 3-Hydroxybenzoate + Nicotinamide adenine dinucleotide  (cytosol)

2. Enterobacterial common antigen polymerase (periplasm)
   2 Undecaprenyl-diphospho N-acetylglucosamine-N-acetylmannosaminuronate-N-acetamido-4,6-dideoxy-D-galactose [cytosol] → (enterobacterial common antigen)x2 undecaprenyl-diphosphate [periplasm] + Undecaprenyl diphosphate [periplasm]

3. Enterobacterial common antigen polymerase (periplasm)
   (enterobacterial common antigen)x2 undecaprenyl-diphosphate [periplasm] + Undecaprenyl-diphospho N-acetylglucosamine-N-acetylmannosaminuronate-N-acetamido-4,6-dideoxy-D-galactose [cytosol] → (enterobacterial common antigen)x3 undecaprenyl-diphosphate [periplasm] + Undecaprenyl diphosphate [periplasm]

4. Enterobacterial common antigen polymerase (periplasm)
   (enterobacterial common antigen)x3 undecaprenyl-diphosphate [periplasm] + Undecaprenyl-diphospho N-acetylglucosamine-N-acetylmannosaminuronate-N-acetamido-4,6-dideoxy-D-galactose [cytosol] → (enterobacterial common antigen)x4 undecaprenyl-diphosphate [periplasm] + Undecaprenyl diphosphate [periplasm]

5. Enterobacterial common antigen (x4) O-antigen ligase (periplasm)
   Core oligosaccharide lipid A diphosphate + (enterobacterial common antigen)x4 undecaprenyl-diphosphate → (enterobacterial common antigen)x4 core oligosaccharide lipid A + Undecaprenyl diphosphate  (periplasm)

6. Undecaprenyl phosphate-L-Ara4FN transferase
   Undecaprenyl diphosphate [periplasm] + Uridine 5''-diphospho-{beta}-4-deoxy-4-formamido-L-arabinose [cytosol] → Undecaprenyl phosphate-4-amino-4-formyl-L-arabinose [cytosol] + DUMP [periplasm]

7. Undecaprenyl phosphate-L-Ara4FN formylase
   Undecaprenyl phosphate-4-amino-4-formyl-L-arabinose [cytosol] → CO2 [extracellular space] + Undecaprenyl phosphate-4-amino-4-deoxy-L-arabinose [cytosol]

8. 4-amino-4-deoxy-L-arabinotransferase (LPS lipid A modification, periplasmic face of membrane))
   Core oligosaccharide lipid A diphosphate [periplasm] + Undecaprenyl phosphate-4-amino-4-deoxy-L-arabinose [cytosol] → 4-Amino-4-deoxy-L-arabinose modified core oligosaccharide lipid A [periplasm] + Undecaprenyl diphosphate [periplasm]

9. 3-deoxy -D-manno-octulosonic -acid 8-phosphate synthase, EC 2.5.1.55
   D-Ribose + D-Glycerate 2-phosphate → 3-Deoxy-D-manno-octulosonate 8-phosphate  (cytosol)

10. 3-deoxy-manno-octulosonate cytidylyltransferase, EC 2.7.7.38
   Deoxycytidine [periplasm] + 3-Deoxy-D-manno-octulosonate 8-phosphate [cytosol] → CMP-3-deoxy-D-manno-octulosonate [cytosol]

11. 3-deoxy-D-manno-octulosonic acid transferase, EC 2.4.99.12
   CMP-3-deoxy-D-manno-octulosonate [cytosol] + 2,3,2'3'-Tetrakis(beta-hydroxymyristoyl)-D-glucosaminyl-1,6-beta-D-glucosamine 1,4'-bisphosphate [cytosol] → Deoxycytidine [periplasm] + KDO-lipid IV(A) [cytosol]

12. 3-deoxy-D-manno-octulosonic acid transferase, EC 2.4.99.13
   CMP-3-deoxy-D-manno-octulosonate [cytosol] + KDO-lipid IV(A) [cytosol] → Deoxycytidine [periplasm] + KDO(2)-lipid IV(A) [periplasm]

13. Endotoxin Synthesis (lauroyl transferase), EC 2.3.1.241
   Dodecanoyl-ACP (n-C12:0ACP) [cytosol] + KDO(2)-lipid IV(A) [periplasm] → Acyl carrier protein [cytosol] + KDO(2)-lipid IV(A) with laurate [cytosol]

14. UDP-N-acetylglucosamine acyltransferase, EC 2.3.1.129
   Trans-Tetradec-2-enoyl-[acyl-carrier protein] + UDP-N-acetyl-D-mannosamine ⇌ Acyl carrier protein + UDP-3-O-(3-hydroxytetradecanoyl)-N-acetylglucosamine  (cytosol)

15. UDP-3-O-acetylglucosamine deacetylase, EC 3.5.1.108
   UDP-3-O-(3-hydroxytetradecanoyl)-N-acetylglucosamine → Acetyl phosphate + UDP-3-O-(3-hydroxytetradecanoyl)-D-glucosamine  (cytosol)

16. UDP-3-O-(3-hydroxymyristoyl)glucosamine acyltransferase, EC 2.3.1.191
   Trans-Tetradec-2-enoyl-[acyl-carrier protein] + UDP-3-O-(3-hydroxytetradecanoyl)-D-glucosamine → Acyl carrier protein + UDP-2,3-bis(3-hydroxytetradecanoyl)glucosamine  (cytosol)

17. Lipid A disaccaride synthase, EC 2.4.1.182
   2,3-Bis(3-hydroxytetradecanoyl)-beta-D-glucosaminyl 1-phosphate [cytosol] + UDP-2,3-bis(3-hydroxytetradecanoyl)glucosamine [cytosol] → 2,3,2'3'-Tetrakis(beta-hydroxymyristoyl)-D-glucosaminyl-1,6-beta-D-glucosamine 1,4'-bisphosphate [cytosol] + DUMP [periplasm]

18. UDP-sugar hydrolase, EC 3.6.1.54
   UDP-2,3-bis(3-hydroxytetradecanoyl)glucosamine [cytosol] → 2,3-Bis(3-hydroxytetradecanoyl)-beta-D-glucosaminyl 1-phosphate [cytosol] + DUMP [periplasm]

19. Endotoxin Synthesis (myristoyl transferase), EC 2.3.1.243
   KDO(2)-lipid IV(A) with laurate + Trans-Tetradec-2-enoyl-[acyl-carrier protein] → Acyl carrier protein + KDO(2)-lipid (A)  (cytosol)

20. Heptosyltransferase I (LPS core synthesis), EC 2.4
   ADP-L-glycero-D-manno-heptose [cytosol] + KDO(2)-lipid (A) [cytosol] → Guanosine [extracellular space] + Heptosyl-kdo2-lipidA [cytosol]

21. D-glycero-D-manno-hepose 1-phosphate adenyltransferase, EC 2.7.7.70
   Guanosine [extracellular space] + Sedoheptulose 1,7-bisphosphate [cytosol] → ADP-L-glycero-D-manno-heptose [cytosol]

22. Heptosyltransferase II (LPS core synthesis), EC 2
   ADP-L-glycero-D-manno-heptose [cytosol] + Heptosyl-kdo2-lipidA [cytosol] → Guanosine [extracellular space] + Phospho-heptosyl-heptosyl-kdo2-lipidA [cytosol]

23. Heptosyltransferase III (LPS core synthesis)
   ADP-L-glycero-D-manno-heptose [cytosol] + Phospho-heptosyl-heptosyl-kdo2-lipidA [cytosol] → Guanosine [extracellular space] + Heptosyl-phospho-heptosyl-heptosyl-kdo2-lipidA [cytosol]

24. 3-deoxy-D-manno-octulosonic acid transferase III (LPS core biosynthesis)
   CMP-3-deoxy-D-manno-octulosonate [cytosol] + Heptosyl-phospho-heptosyl-heptosyl-kdo2-lipidA [cytosol] → Deoxycytidine [periplasm] + Kdo-phospho-heptosyl-phospho-heptosyl-heptosyl-kdo2-lipidA [cytosol]

25. Rhamnosyltransferase I (LPS core biosynthesis)
   DTDP-4-dehydro-6-deoxy-D-glucose [cytosol] + Kdo-phospho-heptosyl-phospho-heptosyl-heptosyl-kdo2-lipidA [cytosol] → DTMP [periplasm] + Inner core oligosaccharide lipid A (E coli) [cytosol]

26. Glucosyltransferase I (LPS core synthesis)
   Inner core oligosaccharide lipid A (E coli) [cytosol] + UDPglucose [extracellular space] → Glucosyl-inner core oligosaccharide lipid A [cytosol] + DUMP [periplasm]

27. Galactosyltransferase I (LPS core synthesis)
   Glucosyl-inner core oligosaccharide lipid A [cytosol] + UDPglucose [extracellular space] → Galactosyl-glucosyl-inner core oligosaccharide lipid A [cytosol] + DUMP [periplasm]

28. Glucosyltransferase II (LPS core synthesis)
   Galactosyl-glucosyl-inner core oligosaccharide lipid A [cytosol] + UDPglucose [extracellular space] → Glucosyl-galactosyl-glucosyl-inner core oligosaccharide lipid A [cytosol] + DUMP [periplasm]

29. Glucosyltransferase III (LPS core synthesis)
   Glucosyl-galactosyl-glucosyl-inner core oligosaccharide lipid A [cytosol] + UDPglucose [extracellular space] → Glucosyl-glucosyl-galactosyl-glucosyl-inner core oligosaccharide lipid A [cytosol] + DUMP [periplasm]

30. Heptosyltransferase IV (LPS core synthesis), EC 2.4.1.56
   ADP-L-glycero-D-manno-heptose [cytosol] + Glucosyl-glucosyl-galactosyl-glucosyl-inner core oligosaccharide lipid A [cytosol] → Guanosine [extracellular space] + Core oligosaccharide lipid A diphosphate [periplasm]

31. Core oligosaccharide lipid A:hexadecanoate transferase (n-C16:0) (extracellular membrane)
   Core oligosaccharide lipid A diphosphate [periplasm] + Hexadecanoate (n-C16:0) [periplasm] → Hepta-acylated core oligosaccharide lipid A (E. coli) [extracellular space]

32. O16 anitgen (x4) ligase (periplasm)
   Core oligosaccharide lipid A diphosphate [periplasm] + (O16 antigen)x4 undecaprenyl diphosphate [periplasm] → (O16 antigen)x4 core oligosaccharide lipid A [extracellular space] + Undecaprenyl diphosphate [periplasm]

33. Lipid A:hexadecanoate transferase (n-C16:0) (extracellular membrane)
   Hexadecanoate (n-C16:0) [periplasm] + KDO(2)-lipid (A) [cytosol] → Hepta-acylated KDO(2)-lipid (A) [extracellular space]

34. Phosphoethanolamine transferase (c-C16:1)
   KDO(2)-lipid (A) [cytosol] + Phosphatidylethanolamine (dihexadec-9enoyl, n-C16:1) [periplasm] → 1,2-dihexadec-9-enoyl-sn-glycerol 3-phosphate [cytosol] + Phosphoethanolamine KDO(2)-lipid (A) [extracellular space]

35. Phosphoethanolamine transferase (c-C16:1)
   KDO(2)-lipid (A) [cytosol] + Phosphatidylethanolamine (dioctadec-11-enoyl, n-C18:1) [cytosol] → 1,2-dioctadec-11-enoyl-sn-glycerol 3-phosphate [cytosol] + Phosphoethanolamine KDO(2)-lipid (A) [extracellular space]

36. Endotoxin Synthesis (palmitoleoyl ACP)
   Trans-3-cis-9-palmitoleoyl-[acyl-carrier protein] [cytosol] + KDO(2)-lipid IV(A) [periplasm] → Acyl carrier protein [cytosol] + KDO(2)-lipid IV(A) with palmitoleoyl [cytosol]

37. Endotoxin Synthesis (myristoyl transferase)
   KDO(2)-lipid IV(A) with palmitoleoyl [cytosol] + Trans-Tetradec-2-enoyl-[acyl-carrier protein] [cytosol] → Acyl carrier protein [cytosol] + Cold adapted KDO(2)-lipid (A) [periplasm]

38. Rhamanosyl-N-acetylglucosamyl-undecaprenyl diphosphate O-acetyltransferase (LPS O16 antigen biosynthesis)
   Oxalyl-CoA + Rhamanosyl-N-acetylglucosamyl-undecaprenyl diphosphate → O-acetyl-rhamanosyl-N-acetylglucosamyl-undecaprenyl diphosphate + Nicotinamide adenine dinucleotide  (cytosol)

39. Glucosyltransferase I (LPS O16 antigen biosynthesis)
   O-acetyl-rhamanosyl-N-acetylglucosamyl-undecaprenyl diphosphate [cytosol] + UDPglucose [extracellular space] → Glucosyl-O-acetyl-rhamanosyl-N-acetylglucosamyl-undecaprenyl diphosphate [cytosol] + DUMP [periplasm]

40. Galactofuranosyltransferase (LPS O16 antigen biosynthesis)
   Glucosyl-O-acetyl-rhamanosyl-N-acetylglucosamyl-undecaprenyl diphosphate [cytosol] + UDPglucose [extracellular space] → Galactofuranosyl-glucosyl-O-acetyl-rhamanosyl-N-acetylglucosamyl-undecaprenyl diphosphate [cytosol] + DUMP [periplasm]

41. Glucosyltransferase II (LPS O16 antigen biosynthesis)
   Galactofuranosyl-glucosyl-O-acetyl-rhamanosyl-N-acetylglucosamyl-undecaprenyl diphosphate [cytosol] + UDPglucose [extracellular space] → O16 antigen undecaprenyl diphosphate [cytosol] + DUMP [periplasm]

42. O16 antigen polymerase (periplasm)
   2 O16 antigen undecaprenyl diphosphate [cytosol] → (O16 antigen)x2 undecaprenyl diphosphate [periplasm] + Undecaprenyl diphosphate [periplasm]

43. O16 antigen polymerase (periplasm)
   (O16 antigen)x2 undecaprenyl diphosphate [periplasm] + O16 antigen undecaprenyl diphosphate [cytosol] → (O16 antigen)x3 undecaprenyl diphosphate [periplasm] + Undecaprenyl diphosphate [periplasm]

44. O16 antigen polymerase (periplasm)
   (O16 antigen)x3 undecaprenyl diphosphate [periplasm] + O16 antigen undecaprenyl diphosphate [cytosol] → (O16 antigen)x4 undecaprenyl diphosphate [periplasm] + Undecaprenyl diphosphate [periplasm]

45. UDP-glucuronate C-4'' decarboxylase, EC 1.1.1.305
   UDPglucose [extracellular space] → CO2 [extracellular space] + UDP-4-keto-pyranose [cytosol]

46. UDP-4''-ketopentose:UDP-4-amino-4-deoxy-L-arabinose aminotransferase, EC 2.6.1.87
   L-Valine [periplasm] + UDP-4-keto-pyranose [cytosol] ⇌ 2-Oxoglutarate [extracellular space] + Uridine 5''-diphospho-{beta}-4-deoxy-4-amino-L-arabinose [cytosol]

47. UDP-L-Ara4N formyltransferase, EC 2.1.2.13
   10-Formyltetrahydrofolate + Uridine 5''-diphospho-{beta}-4-deoxy-4-amino-L-arabinose → 5,6,7,8-Tetrahydrofolate + Uridine 5''-diphospho-{beta}-4-deoxy-4-formamido-L-arabinose  (cytosol)